# De Novo Triacylglycerol Biosynthesis TG(20:1(11Z)/18:3(9Z,12Z,15Z)/22:4(7Z,10Z,13Z,16Z)) (SMP0155533)

Organism: Bos taurus
Category: Metabolite Pathway / Metabolic
Propagated by homology from SMP0022906

## Description
A triglyceride (TG, triacylglycerol, TAG, or triacylglyceride) is an ester derived from glycerol and three fatty acids. Triglycerides are the main constituents of body fat in humans and other animals, as well as vegetable fat. They are also present in the blood to enable the bidirectional transference of adipose fat and blood glucose from the liver, and are a major component of human skin oils. (Wikipedia) De novo biosynthesis of triglycerides is also known as the phosphatidic acid pathway, and it is mainly associated with the liver and adipose tissue. All membrane-localized enzymes are coloured dark green in the image. First, dihydroxyacetone phosphate (or glycerone phosphate) from glycolysis is used by the cytosolic enzyme glycerol-3-phosphate dehydrogenase [NAD(+)] to synthesize sn-glycerol 3-phosphate. Second, the mitochondrial outer membrane enzyme glycerol-3-phosphate acyltransferase esterifies an acyl-group to the sn-1 position of sn-glycerol 3-phosphate to form 1-acyl-sn-glycerol 3-phosphate (lysophosphatidic acid or LPA). The next three steps are localized to the endoplasmic reticulum membrane. The enzyme 1-acyl-sn-glycerol-3-phosphate acyltransferase converts LPA into phosphatidic acid (1,2-diacyl-sn-glycerol 3-phosphate) by esterifying an acyl-group to the sn-2 position of the glycerol backbone. Next, magnesium-dependent phosphatidate phosphatase catalyzes the conversion of phosphatidic acid into diacylglycerol. Last, the enzyme diacylglycerol O-acyltransferase synthesizes triacylglycerol from diacylglycerol and a fatty acyl-CoA.

## Proteins
Glycerol-3-phosphate dehydrogenase [NAD(+)], cytoplasmic (GPD1, Q5EA88)

## Metabolites
Adrenoyl-CoA; Coenzyme A; DG(20:1(11Z)/18:3(9Z,12Z,15Z)/0:0); Dihydroxyacetone phosphate; Glycerol 3-phosphate; Gondoyl-CoA; Hydrogen Ion; LysoPA(20:1(11Z)/0:0); NAD; NADH; PA(20:1(11Z)/18:3(9Z,12Z,15Z)); Phosphate; TG(20:1(11Z)/18:3(9Z,12Z,15Z)/22:4(7Z,10Z,13Z,16Z)); Water; α-Linolenoyl-CoA

## Reactions among these elements
1. Dihydroxyacetone phosphate + NADH => Glycerol 3-phosphate + NAD; catalysed by Glycerol-3-phosphate dehydrogenase [NAD(+)], cytoplasmic (GPD1)
2. Gondoyl-CoA + Glycerol 3-phosphate => Coenzyme A + LysoPA(20:1(11Z)/0:0); catalysed by Glycerol-3-phosphate acyltransferase (GNPAT)
3. LysoPA(20:1(11Z)/0:0) + α-Linolenoyl-CoA => Coenzyme A + PA(20:1(11Z)/18:3(9Z,12Z,15Z)); catalysed by 1-Acyl-sn-glycerol-3-phosphate acyltransferase
4. PA(20:1(11Z)/18:3(9Z,12Z,15Z)) + Water => DG(20:1(11Z)/18:3(9Z,12Z,15Z)/0:0) + Phosphate; catalysed by Phosphatidate phosphatase
5. DG(20:1(11Z)/18:3(9Z,12Z,15Z)/0:0) + Adrenoyl-CoA => TG(20:1(11Z)/18:3(9Z,12Z,15Z)/22:4(7Z,10Z,13Z,16Z)) + Coenzyme A; catalysed by Diacylglycerol O-acyltransferase

## References
PMID 16305752, PMID 16276094, PMID 11860120, PMID 19393038, PMID 11827942, PMID 12077321